A KEGG organism pathway
Organism: Sporosarcina sp. ANT_H38 (Prokaryotes > Bacteria > Bacilli > Sporosarcina)
Genes are placed on KEGG's reference pathway by orthology. The organism may not use every step.
Only part of this genome's gene assignments is listed here.

Interactions and regulation (reference wiring, genes placed by orthology)
* pduO activates Cob(II)alamin by binding.
* Cobamide coenzyme activates GGGNBK_10815 [MUT].
* Cobamide coenzyme binds meaB.
* meaB binds GGGNBK_10815 [MUT].

Genes
* metH (GGGNBK_08420): 5-methyltetrahydrofolate--homocysteine methyltransferase [K00548; EC 2.1.1.13]
* pduO (GGGNBK_03615): cob(I)alamin adenosyltransferase [K00798; EC 2.5.1.17]
* GGGNBK_10815: Methylmalonyl-CoA mutase [K01847; EC 5.4.99.2]
* meaB (GGGNBK_10825): GTPase [K07588; EC 3.6.5.-]

This pathway is Cobalamin transport and metabolism - Sporosarcina sp. ANT_H38.
KEGG pathway spoh04980
Class: Organismal Systems > Digestive system
